AGORA2 Escherichia coli KTE45: Beta-alanine metabolism
Organism: Escherichia coli KTE45
8 reactions and 19 genes.

1. Aminobutyraldehyde Dehydrogenase, EC 1.2.1.-, 1.2.1.19, 1.2.1.3
   4-Aminobutanal + Water + Nicotinamide adenine dinucleotide => 4-Aminobutanoate + 2 proton + Nicotinamide adenine dinucleotide - reduced  (cytosol)
   Genes: (WP_001065568.1 or WP_000153502.1 or WP_000115925.1 or WP_000183974.1 or WP_001075694.1) or WGK_RS12800 or (WP_000799949.1 or WP_001289157.1 or WGK_RS02815) or WGK_RS12910

2. 4-Aminobutyraldehyde:nad[c]+ oxidoreductase, EC 1.2.1.3
   4-Aminobutanal + Water + Nicotinamide adenine dinucleotide phosphate <=> 4-Aminobutanoate + 2 proton + Nicotinamide adenine dinucleotide phosphate - reduced  (cytosol)
   Genes: WP_000115925.1 or WP_000183974.1 or WP_001075694.1 or WP_001065568.1 or WP_000153502.1

3. Aspartate 1-Decarboxylase, EC 4.1.1.11, 4.1.1.15
   L-aspartate + proton => beta-alanine + Carbon dioxide  (cytosol)
   Genes: 1169362.3.723.peg

4. beta-Alanyl-N(pai)-methyl-L-histidine hydrolase
   Anserine + Water <=> 3-Methylhistidine + beta-alanine  (cytosol)
   Genes: WP_000444545.1

5. N-(D-1-carboxyethyl)-beta-alanine:NAD+ oxidoreductase(beta-alanine-forming)
   beta-Alanopine + Water + Nicotinamide adenine dinucleotide <=> beta-alanine + proton + Nicotinamide adenine dinucleotide - reduced + Pyruvate  (cytosol)
   Genes: WGK_RS19690 or WP_000624375.1

6. N-Acetyl-beta-alanine amidohydrolase
   Water + N-Acetyl-beta-alanine <=> Acetate + beta-alanine  (cytosol)
   Genes: WGK_RS16875 or WP_000271171.1 or WP_001337620.1

7. beta-Alanyl-CoA cmmonia-lyase
   beta-Alanyl-CoA <=> proton + Ammonium + acryloyl-CoA(4-)  (cytosol)
   Genes: WP_001230089.1 or WGK_RS00065

8. Beta-Aminopropion Aldehyde:NAD+ Oxidoreductase
   beta-Aminopropion aldehyde + Water + Nicotinamide adenine dinucleotide => beta-alanine + 2 proton + Nicotinamide adenine dinucleotide - reduced  (cytosol)
   Genes: (WP_001065568.1 or WP_000153502.1 or WP_000183974.1 or WP_000115925.1 or WP_001075694.1) or WGK_RS12910